# Nucleotide excision repair - Campylobacter coli CVM N29710
KEGG pathway ccc03420
Organism: Campylobacter coli CVM N29710 (Prokaryotes > Bacteria > Campylobacterota > Campylobacter)
Derived from the reference map by orthology, which does not show that the pathway is active here.
Class: Genetic Information Processing > Replication and repair

Genes:
  G157_03510: transcription-repair coupling factor [K03723; EC 5.6.2.4]
  uvrA (G157_06920): excinuclease ABC subunit [K03701]
  G157_05430: excinuclease ABC subunit
  uvrC (G157_02625): excinuclease ABC subunit [K03703]
